One subsystem of Gut microbiome atlas model msp_0700, a genome-scale metabolic model of Megasphaera sp. ASD88 & An286 & AJH120 (metagenomic species pangenome msp_0700): 7 reactions.
The model file names no subsystems; reactions are grouped by the subsystem or pathway that their identifiers have in BiGG, VMH, KEGG or MetaCyc, so a group may be only a fragment of its pathway.

- H+ + H2CO3 <-> H2O + CO2 in the cytosol. Carbonic acid hydro-lyase (EC 4.2.1.1), no gene assigned.
- NADH + 2 H+ + Hydroxylamine -> H2O + NAD + NH3 in the cytosol. Ammonia:(acceptor) oxidoreductase (EC 1.7.1.10, 1.7.99.1), no gene assigned.
- 2 H2O + R-CN <-> NH3 + Carboxylic acid in the cytosol. Nitrile aminohydrolase (EC 3.5.5.1, 3.5.5.2, 3.5.5.5, 3.5.5.7), no gene assigned.
- ADP + Carbamoylphosphate -> ATP + H+ + Carbamate in the cytosol. ATP:carbamate phosphotransferase (EC 2.7.2.2), no gene assigned.
- 16 H2O + 16 ATP + N2 + 8 Reducedferredoxin <-> 16 ADP + 16 Phosphate + 2 NH3 + 6 H+ + 8 Oxidizedferredoxin + H2 in the cytosol. reduced ferredoxin:dinitrogen oxidoreductase (ATP-hydrolysing) (EC 1.18.6.1), no gene assigned.
- O2 + FMNH2 + Ethylnitronate -> H2O + FMN + Acetaldehyde + Nitrite in the cytosol. ethylnitronate:oxygen 2-oxidoreductase (nitrite-forming) (EC 1.13.12.16), no gene assigned.
- 8 H+ + Nitrite + 6 Reducedferredoxin -> 2 H2O + NH3 + 6 Oxidizedferredoxin in the cytosol. Ammonia:ferredoxin oxidoreductase (EC 1.7.7.1), no gene assigned.

Subsystem: Nitrogen metabolism